A KEGG organism pathway
Organism: Azospirillum argentinense (Prokaryotes > Bacteria > Alphaproteobacteria > Azospirillum) (part 8 of 9)
Genes are placed on KEGG's reference pathway by orthology. The organism may not use every step.

## Further reactions
UDP-N-acetylmuramoyl-L-alanyl-D-glutamyl-6-carboxy-L-lysyl-D-alanyl-D-alanine <=> Undecaprenyl-diphospho-N-acetylmuramoyl-L-alanyl-D-glutamyl-meso-2,6-diaminopimeloyl-D-alanyl-D-alanine. UDP-N-acetylmuramoyl-L-alanyl-D-glutamyl-6-carboxy-L-lysyl-D-alanyl-D-alanine + di-trans,poly-cis-Undecaprenyl phosphate <=> UMP + Undecaprenyl-diphospho-N-acetylmuramoyl-L-alanyl-D-glutamyl-meso-2,6-diaminopimeloyl-D-alanyl-D-alanine (R05630, EC 2.7.8.13). Catalysed by phospho-N-acetylmuramoyl-pentapeptide-transferase: D3093_06395.
Undecaprenyl-diphospho-N-acetylmuramoyl-L-alanyl-D-glutamyl-meso-2,6-diaminopimeloyl-D-alanyl-D-alanine <=> Undecaprenyl-diphospho-N-acetylmuramoyl-(N-acetylglucosamine)-L-alanyl-D-glutamyl-meso-2,6-diaminopimeloyl-D-alanyl-D-alanine. Undecaprenyl-diphospho-N-acetylmuramoyl-L-alanyl-D-glutamyl-meso-2,6-diaminopimeloyl-D-alanyl-D-alanine + UDP-N-acetyl-alpha-D-glucosamine <=> Undecaprenyl-diphospho-N-acetylmuramoyl-(N-acetylglucosamine)-L-alanyl-D-glutamyl-meso-2,6-diaminopimeloyl-D-alanyl-D-alanine + UDP (R05032, EC 2.4.1.227). Catalysed by UDP-N-acetylglucosamine--N-acetylmuramyl-(pentapeptide) pyrophosphoryl-undecaprenol N-acetylglucosamine transferase: murG (D3093_06410).
UDP-glucose <=> D-Glucose 1-phosphate. UDP-glucose + H2O <=> UMP + D-Glucose 1-phosphate (R00287, EC 3.6.1.9). Catalysed by nucleoside triphosphate diphosphatase: D3093_16450.
Sucrose <=> D-Glucose + D-Fructose. Sucrose + H2O <=> D-Fructose + D-Glucose (R00801, EC 3.2.1.20). Catalysed by alpha-glucosidase: D3093_16560, D3093_26240, D3093_31680.
UDP-glucose <=> alpha,alpha'-Trehalose 6-phosphate. UDP-glucose + alpha-D-Glucose 6-phosphate <=> UDP + alpha,alpha'-Trehalose 6-phosphate (R02737, EC 2.4.1.15). Catalysed by trehalose 6-phosphate synthase: otsA (D3093_13490).
alpha,alpha'-Trehalose 6-phosphate <=> alpha,alpha-Trehalose. alpha,alpha'-Trehalose 6-phosphate + H2O <=> alpha,alpha-Trehalose + Orthophosphate (R02778, EC 3.1.3.12). Catalysed by trehalose 6-phosphate phosphatase: otsB (D3093_05745).
Cellobiose <=> D-Glucose. Cellobiose + H2O <=> 2 D-Glucose (R00306, EC 3.2.1.21). Catalysed by beta-glucosidase: D3093_22390, D3093_25910, D3093_25915, D3093_25955.
Cellulose <=> Cellodextrin. Cellulose + H2O <=> Cellulose + Cellodextrin (R11307, EC 3.2.1.4). Catalysed by endoglucanase: D3093_04680, D3093_21810, D3093_28475.
Cellodextrin <=> Cellobiose. Cellodextrin + (n-2) H2O <=> (n-2) D-Glucose + Cellobiose (R02887, EC 3.2.1.21). Catalysed by beta-glucosidase: D3093_22390, D3093_25910, D3093_25915, D3093_25955.
Cellodextrin <=> Cellobiose (R11308, EC 3.2.1.4). Catalysed by endoglucanase: D3093_04680, D3093_21810, D3093_28475.
beta-D-Glucoside <=> D-Glucose. beta-D-Glucoside + H2O <=> D-Glucose + ROH (R03527, EC 3.2.1.21). Catalysed by beta-glucosidase: D3093_22390, D3093_25910, D3093_25915, D3093_25955.
D-Glucuronolactone <=> D-Glucarate. D-Glucuronolactone + NAD+ + 2 H2O <=> D-Glucarate + NADH + H+ (R02957, EC 1.2.1.3). Catalysed by aldehyde dehydrogenase (NAD+): D3093_24255, D3093_24640, D3093_25815, D3093_27530.
2,5-Dioxopentanoate <=> 2-Oxoglutarate. 2,5-Dioxopentanoate + NAD+ + H2O <=> 2-Oxoglutarate + NADH + H+ (R11768, EC 1.2.1.-). Catalysed by alpha-ketoglutaric semialdehyde dehydrogenase: D3093_29520, D3093_30975, D3093_32880.
2-Dehydro-3-deoxy-L-arabinonate <=> 2,5-Dioxopentanoate. 2-Dehydro-3-deoxy-L-arabinonate <=> 2,5-Dioxopentanoate + H2O (R02278, EC 4.2.1.43). Catalysed by 2-keto-3-deoxy-L-arabinonate dehydratase: D3093_27765, D3093_30990.
O-Succinyl-L-homoserine <=> L-Homocysteine. O-Succinyl-L-homoserine + Hydrogen sulfide <=> L-Homocysteine + Succinate (R01288, EC 2.5.1.-). Catalysed by O-succinylhomoserine sulfhydrylase: metZ (D3093_10250).
Indolepyruvate <=> Indole-3-acetaldehyde. Indolepyruvate <=> Indole-3-acetaldehyde + CO2 (R01974, EC 4.1.1.74). Catalysed by indolepyruvate decarboxylase: ipdC (D3093_12380).
Indole-3-acetaldehyde <=> Indole-3-acetate. Indole-3-acetaldehyde + NAD+ + H2O <=> Indole-3-acetate + NADH + H+ (R02678, EC 1.2.1.3). Catalysed by aldehyde dehydrogenase (NAD+): D3093_24255, D3093_24640, D3093_25815, D3093_27530.
(Indol-3-yl)acetamide <=> Indole-3-acetate. (Indol-3-yl)acetamide + H2O <=> Indole-3-acetate + Ammonia (R03096, EC 3.5.1.4). Catalysed by amidase: D3093_12080, D3093_17525, D3093_24565, D3093_26530, D3093_29455.
3-Indoleacetonitrile <=> Indole-3-acetate. 3-Indoleacetonitrile + 2 H2O <=> Indole-3-acetate + Ammonia (R03093, EC 3.5.5.1). Catalysed by nitrilase: D3093_30760.
3-Oxoadipate <=> 2-Maleylacetate. 3-Oxoadipate + NAD+ <=> 2-Maleylacetate + NADH + H+ (R02988, EC 1.3.1.32). Catalysed by maleylacetate reductase: D3093_31100.
3-Oxoadipate <=> 2-Maleylacetate. 3-Oxoadipate + NADP+ <=> 2-Maleylacetate + NADPH + H+ (R02989, EC 1.3.1.32). Catalysed by maleylacetate reductase: D3093_31100.
Formylanthranilate <=> Anthranilate. Formylanthranilate + H2O <=> Formate + Anthranilate (R00988, EC 3.5.1.9). Catalysed by arylformamidase: D3093_06970, D3093_21350.
3-Hydroxyanthranilate <=> Cinnavalininate. 2 3-Hydroxyanthranilate + 4 Oxygen <=> Cinnavalininate + 2 Superoxide + 2 Hydrogen peroxide + 2 H+ (R02670, EC 1.11.1.6). Catalysed by catalase: D3093_10615, D3093_27875.
Nicotinate D-ribonucleotide <=> Nicotinate. Nicotinate D-ribonucleotide + Diphosphate + ADP + Orthophosphate <=> Nicotinate + 5-Phospho-alpha-D-ribose 1-diphosphate + ATP + H2O + H+ (R01724, EC 6.3.4.21). Catalysed by nicotinate phosphoribosyltransferase: D3093_03540.
Nicotinate D-ribonucleotide <=> Deamino-NAD+. Deamino-NAD+ + H2O <=> AMP + Nicotinate D-ribonucleotide (R03004, EC 3.6.1.22, 3.6.1.9). Catalysed by NAD+ diphosphatase: D3093_07240; nucleoside triphosphate diphosphatase: D3093_16450.
Nicotinate D-ribonucleotide <=> Nicotinate D-ribonucleoside. Nicotinate D-ribonucleotide + H2O <=> Nicotinate D-ribonucleoside + Orthophosphate (R03346, EC 3.1.3.5). Catalysed by 5'/3'-nucleotidase: surE; 5'-nucleotidase / UDP-sugar diphosphatase: D3093_02760.
Nicotinate D-ribonucleoside <=> Nicotinate. Nicotinate D-ribonucleoside + Orthophosphate <=> Nicotinate + alpha-D-Ribose 1-phosphate + H+ (R02295, EC 2.4.2.1). Catalysed by purine-nucleoside phosphorylase: D3093_00565.
NAD+ <=> NADP+. ATP + NAD+ <=> ADP + NADP+ (R00104, EC 2.7.1.23). Catalysed by NAD+ kinase: D3093_06635.
NAD+ <=> Nicotinamide. NAD+ + Histone N6-acetyl-L-lysine + H2O <=> Nicotinamide + Histone-L-lysine + O-Acetyl-ADP-ribose + H+ (R10633, EC 2.3.1.286). Catalysed by NAD-dependent protein deacetylase/lipoamidase: D3093_08555.
NAD+ <=> Nicotinamide. NAD+ + Protein N6-acetyl-L-lysine + H2O <=> Nicotinamide + Protein lysine + O-Acetyl-ADP-ribose + H+ (R10634, EC 2.3.1.286). Catalysed by NAD-dependent protein deacetylase/lipoamidase: D3093_08555.
NAD+ <=> NADP+. NADPH + NAD+ + H+ <=> NADP+ + NADH + H+ (R13176, EC 7.1.1.1). Catalysed by proton-translocating NAD(P)+ transhydrogenase subunit alpha: D3093_00340, D3093_00345, D3093_01835, D3093_01840; proton-translocating NAD(P)+ transhydrogenase subunit beta: D3093_00350, D3093_01845.
dGDP <=> dGTP. dGTP + Pyruvate <=> dGDP + Phosphoenolpyruvate (R01858, EC 2.7.1.40). Catalysed by pyruvate kinase: pyk.
dGDP <=> dGMP. ATP + dGMP <=> ADP + dGDP (R02090, EC 2.7.4.8). Catalysed by guanylate kinase: D3093_14230.
dCDP <=> dCMP. ATP + dCMP <=> ADP + dCDP (R01665, EC 2.7.4.25). Catalysed by CMP/dCMP kinase: D3093_08000.
4-Methyl-2-oxopentanoate <=> L-Leucine. L-Leucine + H2O + NAD+ <=> 4-Methyl-2-oxopentanoate + Ammonia + NADH + H+ (R01088, EC 1.4.1.9). Catalysed by leucine dehydrogenase: D3093_28615.
L-Alanine <=> Pyruvate. L-Alanine + NAD+ + H2O <=> Pyruvate + Ammonia + NADH + H+ (R00396, EC 1.4.1.1). Catalysed by alanine dehydrogenase: ald (D3093_02770).
L-Alanine <=> L-Aspartate. L-Aspartate <=> L-Alanine + CO2 (R00397, EC 4.1.1.12). Catalysed by aspartate 4-decarboxylase: D3093_28895.
L-Alanine <=> D-Alanine (R00401, EC 5.1.1.1). Catalysed by alanine racemase: alr (D3093_02925), alr (D3093_23245).
Formylmethanofuran <=> Formate. Formylmethanofuran + H2O <=> Formate + Methanofuran (R08060, EC 1.2.7.12). Catalysed by formylmethanofuran dehydrogenase subunit A: D3093_24990; formylmethanofuran dehydrogenase subunit B: D3093_24985; formylmethanofuran dehydrogenase subunit C: D3093_25000.
Formate <=> CO2. Formate + NAD+ <=> H+ + CO2 + NADH (R00519, EC 1.17.1.9). Catalysed by formate dehydrogenase major subunit: D3093_13335, D3093_16915, D3093_20620, fdnG (D3093_20930), D3093_28575; formate dehydrogenase iron-sulfur subunit: D3093_13340, D3093_16910, D3093_20615, fdxH (D3093_20935); formate dehydrogenase subunit delta: D3093_16925; formate dehydrogenase subunit gamma: D3093_13350, D3093_16905, D3093_20610, D3093_20940; formate dehydrogenase beta subunit: D3093_28580.
Formyl-CoA <=> Oxalyl-CoA. Oxalyl-CoA <=> Formyl-CoA + CO2 (R01908, EC 4.1.1.8). Catalysed by oxalyl-CoA decarboxylase: D3093_01860, D3093_28585.
Formyl-CoA + Oxalate <=> Oxalyl-CoA + Formate. Formyl-CoA + Oxalate <=> Formate + Oxalyl-CoA (R07290, EC 2.8.3.16). Catalysed by formyl-CoA transferase: frc (D3093_01865), frc (D3093_28550).
5,10-Methenyltetrahydromethanopterin <=> 5,10-Methylenetetrahydromethanopterin. 5,10-Methylenetetrahydromethanopterin + NADP+ <=> 5,10-Methenyltetrahydromethanopterin + NADPH (R08059, EC 1.5.1.-). Catalysed by methylene-tetrahydromethanopterin dehydrogenase: D3093_24970.
4-Guanidinobutanamide <=> 4-Guanidinobutanoate. 4-Guanidinobutanamide + H2O <=> 4-Guanidinobutanoate + Ammonia (R03180, EC 3.5.1.4). Catalysed by amidase: D3093_12080, D3093_17525, D3093_24565, D3093_26530, D3093_29455.
D-Arginine <=> 5-Guanidino-2-oxopentanoate. D-Arginine + 2-Oxo acid <=> 5-Guanidino-2-oxopentanoate + D-Amino acid (R02924, EC 2.6.1.21). Catalysed by D-alanine transaminase: D3093_16405.
L-Arginine <=> 5-Guanidino-2-oxopentanoate. L-Arginine + Pyruvate <=> 5-Guanidino-2-oxopentanoate + L-Alanine (R08197, EC 2.6.1.84). Catalysed by arginine:pyruvate transaminase: D3093_23905.
L-Arginine <=> Octopine. Octopine + H2O + Acceptor <=> L-Arginine + Pyruvate + Reduced acceptor (R12707). Catalysed by octopine oxidase subunit A: D3093_31715; octopine oxidase subunit B: D3093_31725.
Indole <=> L-Tryptophan. L-Serine + Indole <=> L-Tryptophan + H2O (R00674, EC 4.2.1.20). Catalysed by tryptophan synthase alpha chain: D3093_08445; tryptophan synthase beta chain: trpB.
Pyridoxal phosphate <=> Pyridoxamine phosphate. Pyridoxamine phosphate + H2O + Oxygen <=> Pyridoxal phosphate + Ammonia + Hydrogen peroxide (R00277, EC 1.4.3.5). Catalysed by pyridoxamine 5'-phosphate oxidase: pdxH.
Pyridoxamine phosphate <=> Pyridoxamine. ATP + Pyridoxamine <=> ADP + Pyridoxamine phosphate (R02493, EC 2.7.1.35). Catalysed by pyridoxine kinase: pdxY.
D-Gluconic acid <=> 6-Phospho-D-gluconate. ATP + D-Gluconic acid <=> ADP + 6-Phospho-D-gluconate (R01737, EC 2.7.1.12). Catalysed by gluconokinase: D3093_14605.
2-Dehydro-3-deoxy-D-gluconate <=> (4S)-4,6-Dihydroxy-2,5-dioxohexanoate. 2-Dehydro-3-deoxy-D-gluconate + NAD+ <=> (4S)-4,6-Dihydroxy-2,5-dioxohexanoate + NADH + H+ (R01542, EC 1.1.1.127). Catalysed by 2-dehydro-3-deoxy-D-gluconate 5-dehydrogenase: kduD (D3093_26960), kduD (D3093_27950).
O-Phospho-L-serine <=> L-Cysteine. O-Phospho-L-serine + Hydrogen sulfide <=> L-Cysteine + Orthophosphate (R07274, EC 2.5.1.47). Catalysed by cysteine synthase: D3093_02575, cysK, D3093_29205.
Thymine <=> Thymidine. Thymidine + Orthophosphate <=> Thymine + 2-Deoxy-D-ribose 1-phosphate (R01570, EC 2.4.2.4). Catalysed by thymidine phosphorylase: deoA (D3093_00575).
dTTP <=> dTMP. dTTP + H2O <=> dTMP + Diphosphate (R11323, EC 3.6.1.9, 3.6.1.-). Catalysed by nucleoside triphosphate diphosphatase: D3093_16450; nucleoside triphosphate pyrophosphatase: D3093_09875, maf.
Thymidine <=> dTMP. dTMP + H2O <=> Thymidine + Orthophosphate (R01569, EC 3.1.3.5, 3.1.3.89). Catalysed by 5'/3'-nucleotidase: surE; 5'-nucleotidase: D3093_22290; 5'-nucleotidase / UDP-sugar diphosphatase: D3093_02760.
7,8-Diaminononanoate <=> 8-Amino-7-(carboxyamino)nonanoate. 7,8-Diaminononanoate + CO2 <=> 8-Amino-7-(carboxyamino)nonanoate (R12933, EC 6.3.3.3). Catalysed by dethiobiotin synthetase: bioD.
3-Hydroxypimeloyl-CoA <=> 3-Oxopimeloyl-CoA. 3-Hydroxypimeloyl-CoA + NAD+ <=> 3-Oxopimeloyl-CoA + NADH + H+ (R05305, EC 1.1.1.35). Catalysed by 3-hydroxyacyl-CoA dehydrogenase: D3093_18215.
3-Oxopimeloyl-CoA <=> Glutaryl-CoA. 3-Oxopimeloyl-CoA + CoA <=> Glutaryl-CoA + Acetyl-CoA (R05586, EC 2.3.1.16). Catalysed by acetyl-CoA acyltransferase: D3093_18220.
Biotin <=> Biotinyl-5'-AMP. ATP + Biotin <=> Diphosphate + Biotinyl-5'-AMP (R01074, EC 6.3.4.15). Catalysed by BirA family transcriptional regulator, biotin operon repressor / biotin---[acetyl-CoA-carboxylase] ligase: D3093_01160.
Biotinyl-5'-AMP <=> Holo-[carboxylase]. Biotinyl-5'-AMP + Apo-[carboxylase] <=> AMP + Holo-[carboxylase] (R05145, EC 6.3.4.15). Catalysed by BirA family transcriptional regulator, biotin operon repressor / biotin---[acetyl-CoA-carboxylase] ligase: D3093_01160.
(S)-Allantoin <=> (R)(-)-Allantoin (R03925, EC 5.1.99.3). Catalysed by allantoin racemase: D3093_14515.
Allantoate <=> (S)-Ureidoglycine. Allantoate + H2O <=> (S)-Ureidoglycine + Ammonia + CO2 (R02423, EC 3.5.3.9). Catalysed by allantoate deiminase: D3093_20685.
Urea <=> HCO3-. Urea + 2 H2O <=> HCO3- + 2 Ammonia (R13420, EC 3.5.1.5). Catalysed by urease subunit alpha: ureC (D3093_02020); urease subunit beta: D3093_02015; urease subunit gamma: D3093_02010.
HCO3- <=> CO2. HCO3- + H+ <=> CO2 + H2O (R10092, EC 4.2.1.1). Catalysed by carbonic anhydrase: D3093_00105.
alpha-Maltose 1-phosphate <=> Amylose. alpha-Maltose 1-phosphate + Amylose(n) <=> Orthophosphate + Amylose(n+2) (R09994, EC 2.4.99.16). Catalysed by starch synthase (maltosyl-transferring): D3093_00635.
Starch <=> Dextrin. Starch <=> Dextrin + Maltose (R02112, EC 3.2.1.1). Catalysed by maltose alpha-D-glucosyltransferase / alpha-amylase: treS (D3093_04050), D3093_12665.
Maltodextrin <=> Maltose. Maltodextrin + H2O <=> Maltose (R11262, EC 3.2.1.1). Catalysed by maltose alpha-D-glucosyltransferase / alpha-amylase: treS, D3093_12665.
Maltose <=> D-Glucose. Maltose + H2O <=> 2 D-Glucose (R00028, EC 3.2.1.20). Catalysed by alpha-glucosidase: D3093_16560, D3093_26240, D3093_31680.
Maltose <=> alpha,alpha-Trehalose (R01557, EC 5.4.99.16). Catalysed by maltose alpha-D-glucosyltransferase / alpha-amylase: treS, D3093_12665.
Maltose <=> D-Glucose. Amylose + n D-Glucose <=> n Maltose (R05196, EC 2.4.1.25). Catalysed by 4-alpha-glucanotransferase: malQ.
S-Adenosyl-L-homocysteine <=> S-Inosyl-L-homocysteine. S-Adenosyl-L-homocysteine + H2O <=> S-Inosyl-L-homocysteine + Ammonia (R00193, EC 3.5.4.28). Catalysed by 5-methylthioadenosine/S-adenosylhomocysteine deaminase: D3093_26515.
4a-Hydroxytetrahydrobiopterin <=> Dihydrobiopterin. 4a-Hydroxytetrahydrobiopterin <=> Dihydrobiopterin + H2O (R04734, EC 4.2.1.96). Catalysed by 4a-hydroxytetrahydrobiopterin dehydratase: D3093_08570, D3093_13475, D3093_24980.
Tetrahydrobiopterin <=> 7,8-Dihydrobiopterin. Tetrahydrobiopterin + NADP+ <=> 7,8-Dihydrobiopterin + NADPH + H+ (R11765, EC 1.5.1.3). Catalysed by dihydrofolate reductase: D3093_10295.
Naringenin <=> Naringenin 7-O-beta-D-glucoside. Naringenin 7-O-beta-D-glucoside + H2O <=> Naringenin + beta-D-Glucose (R13081, EC 3.2.1.21). Catalysed by beta-glucosidase: D3093_22390, D3093_25910, D3093_25915, D3093_25955.
(S)-4-Hydroxymandelonitrile <=> Dhurrin. Dhurrin + H2O <=> (S)-4-Hydroxymandelonitrile + beta-D-Glucose (R10035, EC 3.2.1.21). Catalysed by beta-glucosidase: D3093_22390, D3093_25910, D3093_25915, D3093_25955.
Reduced FMN <=> Dimethylbenzimidazole. Reduced FMN + Oxygen <=> Dimethylbenzimidazole + D-Erythrose 4-phosphate + H2O (R09083, EC 1.13.11.79). Catalysed by 5,6-dimethylbenzimidazole synthase: bluB (D3093_22535).
Reduced FMN <=> Prenylated FMNH2. Dimethylallyl phosphate + Reduced FMN <=> Prenylated FMNH2 + Orthophosphate (R11225, EC 2.5.1.129). Catalysed by flavin prenyltransferase: D3093_00110.
2-Hydroxy-5-carboxymethylmuconate semialdehyde <=> 5-Carboxymethyl-2-hydroxymuconate. 2-Hydroxy-5-carboxymethylmuconate semialdehyde + NADP+ + H2O <=> 5-Carboxymethyl-2-hydroxymuconate + NADPH + H+ (R04419, EC 1.1.1.312). Catalysed by 2-hydroxy-4-carboxymuconate semialdehyde hemiacetal dehydrogenase: D3093_31905.
Formaldehyde <=> Formate. Formaldehyde + NAD+ + H2O <=> Formate + NADH + H+ (R00604, EC 1.2.1.46). Catalysed by glutathione-independent formaldehyde dehydrogenase: D3093_12125.
S-(Hydroxymethyl)glutathione <=> S-Formylglutathione. S-(Hydroxymethyl)glutathione + NAD+ <=> S-Formylglutathione + NADH + H+ (R06983, EC 1.1.1.284). Catalysed by S-(hydroxymethyl)glutathione dehydrogenase / alcohol dehydrogenase: D3093_18425.
S-Formylglutathione <=> Formate. S-Formylglutathione + H2O <=> Formate + Glutathione (R00527, EC 3.1.2.12). Catalysed by S-formylglutathione hydrolase: fghA (D3093_18420).
5,6,7,8-Tetrahydromethanopterin + Formaldehyde <=> 5,10-Methylenetetrahydromethanopterin. 5,6,7,8-Tetrahydromethanopterin + Formaldehyde <=> 5,10-Methylenetetrahydromethanopterin + H2O (R08058, EC 4.2.1.147). Catalysed by 5,6,7,8-tetrahydromethanopterin hydro-lyase: fae (D3093_24945).
Trimethylamine <=> Trimethylamine N-oxide. Trimethylamine + 2 Ferricytochrome c + H2O <=> Trimethylamine N-oxide + 2 Ferrocytochrome c + 2 H+ (R02560, EC 1.7.2.3). Catalysed by trimethylamine-N-oxide reductase (cytochrome c): torA (D3093_13075).
D-Galactaro-1,4-lactone <=> 5-Dehydro-4-deoxy-D-glucarate (R10847, EC 5.5.1.27). Catalysed by D-galactarolactone cycloisomerase: D3093_24830.
Molybdoenzyme molybdenum cofactor <=> Guanylyl molybdenum cofactor. Molybdoenzyme molybdenum cofactor + GTP <=> Guanylyl molybdenum cofactor + Diphosphate (R11581, EC 2.7.7.77). Catalysed by molybdenum cofactor guanylyltransferase: mobA (D3093_13310).
Molybdoenzyme molybdenum cofactor <=> Cytidylyl molybdenum cofactor. Molybdoenzyme molybdenum cofactor + CTP <=> Cytidylyl molybdenum cofactor + Diphosphate (R11582, EC 2.7.7.76). Catalysed by molybdenum cofactor cytidylyltransferase: D3093_02750.
5-Oxoproline <=> L-Glutamate. ATP + 5-Oxoproline + 2 H2O <=> ADP + Orthophosphate + L-Glutamate (R00251, EC 3.5.2.9). Catalysed by 5-oxoprolinase (ATP-hydrolysing): D3093_06320; 5-oxoprolinase (ATP-hydrolysing) subunit A: pxpA (D3093_16660).
Propanoate <=> Propanoyl-CoA. ATP + Propanoate + CoA <=> AMP + Diphosphate + Propanoyl-CoA (R00925, EC 6.2.1.1, 6.2.1.17). Catalysed by acetyl-CoA synthetase: acs, D3093_22175, D3093_25775; propionyl-CoA synthetase: D3093_00250.
Propanoate <=> Propanoyl phosphate. ATP + Propanoate <=> ADP + Propanoyl phosphate (R01353, EC 2.7.2.1). Catalysed by acetate kinase: D3093_03680, D3093_06585, D3093_26950.
D-Tagatose 6-phosphate <=> D-Tagatose 1,6-bisphosphate. D-Tagatose 6-phosphate + ATP <=> D-Tagatose 1,6-bisphosphate + ADP (R03236, EC 2.7.1.11). Catalysed by ATP-dependent phosphofructokinase / diphosphate-dependent phosphofructokinase: D3093_00075.
myo-Inositol 4-phosphate <=> myo-Inositol. myo-Inositol 4-phosphate + H2O <=> myo-Inositol + Orthophosphate (R01186, EC 3.1.3.25). Catalysed by myo-inositol-1(or 4)-monophosphatase: D3093_04565.
Glycerone <=> Glycerone phosphate. Phosphoenolpyruvate + Glycerone <=> Pyruvate + Glycerone phosphate (R01012, EC 2.7.1.121). Catalysed by phosphoenolpyruvate---glycerone phosphotransferase subunit DhaK: D3093_24325, D3093_33015; phosphoenolpyruvate---glycerone phosphotransferase subunit DhaL: D3093_24330.
Glycerone <=> Glycerol. Glycerol + NAD+ <=> Glycerone + NADH + H+ (R01034, EC 1.1.1.6). Catalysed by glycerol dehydrogenase: D3093_01760.
Agmatine <=> N-Carbamoylputrescine. Agmatine + H2O <=> N-Carbamoylputrescine + Ammonia (R01416, EC 3.5.3.12). Catalysed by agmatine deiminase: D3093_02455.
N-Carbamoylputrescine <=> Putrescine. N-Carbamoylputrescine + H2O <=> Putrescine + CO2 + Ammonia (R01152, EC 3.5.1.53). Catalysed by N-carbamoylputrescine amidase: aguB (D3093_02120).
4-Aminobutyraldehyde <=> 4-Aminobutanoate. 4-Aminobutyraldehyde + NADP+ + H2O <=> 4-Aminobutanoate + NADPH + H+ (R01986, EC 1.2.1.3). Catalysed by aldehyde dehydrogenase (NAD+): D3093_24255, D3093_24640, D3093_25815, D3093_27530.
4-Aminobutyraldehyde <=> 4-Aminobutanoate. 4-Aminobutyraldehyde + NAD+ + H2O <=> 4-Aminobutanoate + NADH + H+ (R02549, EC 1.2.1.3). Catalysed by aldehyde dehydrogenase (NAD+): D3093_24255, D3093_24640, D3093_25815, D3093_27530.
5-Hydroxy-N-formylkynurenine <=> 5-Hydroxykynurenine. 5-Hydroxy-N-formylkynurenine + H2O <=> 5-Hydroxykynurenine + Formate (R04911, EC 3.5.1.9). Catalysed by arylformamidase: D3093_06970, D3093_21350.
3,4-Dihydroxymandelaldehyde <=> 3,4-Dihydroxyphenylethyleneglycol. 3,4-Dihydroxyphenylethyleneglycol + NAD+ <=> 3,4-Dihydroxymandelaldehyde + NADH + H+ (R04880, EC 1.1.1.1). Catalysed by S-(hydroxymethyl)glutathione dehydrogenase / alcohol dehydrogenase: D3093_18425; acetaldehyde dehydrogenase / alcohol dehydrogenase: D3093_28850.
Creatinine <=> Creatine. Creatinine + H2O <=> Creatine (R01884, EC 3.5.2.10). Catalysed by creatinine amidohydrolase: D3093_10435.
Creatinine <=> N-Methylhydantoin. Creatinine + H2O <=> N-Methylhydantoin + Ammonia (R02922, EC 3.5.4.21). Catalysed by cytosine/creatinine deaminase: D3093_03625, D3093_28530.
N-Methylhydantoin <=> N-Carbamoylsarcosine. ATP + N-Methylhydantoin + 2 H2O <=> ADP + Orthophosphate + N-Carbamoylsarcosine (R03187, EC 3.5.2.14). Catalysed by N-methylhydantoinase A: D3093_17410; N-methylhydantoinase B: D3093_17415.
L-Glutamate 5-semialdehyde <=> L-Glutamate. L-Glutamate 5-semialdehyde + NAD+ + H2O <=> L-Glutamate + NADH + H+ (R00245, EC 1.2.1.88). Catalysed by RHH-type transcriptional regulator, proline utilization regulon repressor / proline dehydrogenase / delta 1-pyrroline-5-carboxylate dehydrogenase: D3093_23545.
3'-Phosphoadenylyl sulfate <=> Adenylyl sulfate. 3'-Phosphoadenylyl sulfate + H2O <=> Adenylyl sulfate + Orthophosphate (R00508, EC 3.1.3.7). Catalysed by 3'(2'), 5'-bisphosphate nucleotidase: cysQ (D3093_04065).
Parapyruvate <=> Pyruvate. Parapyruvate <=> 2 Pyruvate (R00008, EC 4.1.3.17). Catalysed by 4-hydroxy-4-methyl-2-oxoglutarate aldolase: D3093_11075, D3093_24515, D3093_24555, ligK (D3093_31915), D3093_34565.
D-Galactose <=> D-Galactono-1,4-lactone. D-Galactose + NAD+ <=> D-Galactono-1,4-lactone + NADH + H+ (R01094, EC 1.1.1.48). Catalysed by D-galactose 1-dehydrogenase: D3093_27795.
D-Galactose <=> D-Galactono-1,4-lactone. D-Galactose + NADP+ <=> D-Galactono-1,4-lactone + NADPH + H+ (R01097, EC 1.1.1.48). Catalysed by D-galactose 1-dehydrogenase: D3093_27795.
UDP-L-arabinose <=> UDP-L-arabinofuranose (R09009, EC 5.4.99.9). Catalysed by UDP-galactopyranose mutase: glf.
sn-Glycerol 3-phosphate <=> Glycerone phosphate. sn-Glycerol 3-phosphate + NAD+ <=> Glycerone phosphate + NADH + H+ (R00842, EC 1.1.1.94). Catalysed by glycerol-3-phosphate dehydrogenase (NAD(P)+): D3093_10955.
sn-Glycerol 3-phosphate <=> Glycerone phosphate. sn-Glycerol 3-phosphate + NADP+ <=> Glycerone phosphate + NADPH + H+ (R00844, EC 1.1.1.94). Catalysed by glycerol-3-phosphate dehydrogenase (NAD(P)+): D3093_10955.
sn-Glycerol 3-phosphate <=> Glycerol. ATP + Glycerol <=> ADP + sn-Glycerol 3-phosphate (R00847, EC 2.7.1.30). Catalysed by glycerol kinase: glpK (D3093_26085).
sn-Glycerol 3-phosphate <=> Glycerone phosphate. sn-Glycerol 3-phosphate + FAD <=> Glycerone phosphate + FADH2 (R00848, EC 1.1.5.3). Catalysed by glycerol-3-phosphate dehydrogenase: D3093_26120.
sn-Glycerol 3-phosphate <=> 1-Acyl-sn-glycerol 3-phosphate. Acyl phosphate + sn-Glycerol 3-phosphate <=> 1-Acyl-sn-glycerol 3-phosphate + Orthophosphate (R12241, EC 2.3.1.275). Catalysed by acyl phosphate:glycerol-3-phosphate acyltransferase: plsY (D3093_14830).
N-Acetyl-D-glucosamine 6-phosphate <=> D-Glucosamine 6-phosphate. N-Acetyl-D-glucosamine 6-phosphate + H2O <=> D-Glucosamine 6-phosphate + Acetate (R02059, EC 3.5.1.25). Catalysed by N-acetylglucosamine-6-phosphate deacetylase: nagA (D3093_05750).
3-(Methylthio)propanoate <=> 1,2-Dihydroxy-5-(methylthio)pent-1-en-3-one. 1,2-Dihydroxy-5-(methylthio)pent-1-en-3-one + Oxygen <=> 3-(Methylthio)propanoate + Formate + CO (R07363, EC 1.13.11.53). Catalysed by 1,2-dihydroxy-3-keto-5-methylthiopentene dioxygenase: D3093_03070.
5-Dehydro-4-deoxy-D-glucuronate <=> (4S)-4,6-Dihydroxy-2,5-dioxohexanoate (R04383, EC 5.3.1.17). Catalysed by 4-deoxy-L-threo-5-hexosulose-uronate ketol-isomerase: D3093_26965.
4-Deoxy-L-threo-hex-4-enopyranuronate <=> 5-Dehydro-4-deoxy-D-glucuronate (R13196, EC 4.2.99.25). Catalysed by unsaturated pyranuronate lyase: D3093_27955.
Phosphatidylethanolamine <=> Phosphatidate. Phosphatidylethanolamine + H2O <=> Ethanolamine + Phosphatidate (R02051, EC 3.1.4.4). Catalysed by phospholipase D1/2: D3093_10570.
Ethanolamine <=> Acetaldehyde. Ethanolamine <=> Acetaldehyde + Ammonia (R00749, EC 4.3.1.7). Catalysed by ethanolamine ammonia-lyase large subunit: D3093_31335; ethanolamine ammonia-lyase small subunit: D3093_31330.
CDP-diacylglycerol <=> Phosphatidylglycerophosphate. CDP-diacylglycerol + sn-Glycerol 3-phosphate <=> CMP + Phosphatidylglycerophosphate (R01801, EC 2.7.8.5). Catalysed by CDP-diacylglycerol---glycerol-3-phosphate 3-phosphatidyltransferase: pgsA (D3093_02320).
CDP-diacylglycerol + Phosphatidylglycerol <=> Cardiolipin. Phosphatidylglycerol + CDP-diacylglycerol <=> Cardiolipin + CMP (R02030, EC 2.7.8.41). Catalysed by cardiolipin synthase (CMP-forming): pgsA, D3093_14290.
D-Glucose 6-phosphate <=> D-Glucose. ATP + D-Glucose <=> ADP + D-Glucose 6-phosphate (R00299, EC 2.7.1.2). Catalysed by glucokinase: glk.
D-Glucose 6-phosphate <=> D-Fructose 6-phosphate (R00771, EC 5.3.1.9). Catalysed by glucose-6-phosphate isomerase: D3093_13130.
D-Ornithine <=> 5-Amino-2-oxopentanoic acid. D-Ornithine + 2-Oxo acid <=> 5-Amino-2-oxopentanoic acid + D-Amino acid (R02459, EC 2.6.1.21). Catalysed by D-alanine transaminase: D3093_16405.
Glutathione <=> Cys-Gly. Glutathione + H2O <=> Cys-Gly + L-Glutamate (R00494, EC 3.4.19.13). Catalysed by gamma-glutamyltranspeptidase / glutathione hydrolase: D3093_05950, ggt (D3093_08010), D3093_28290.
Cys-Gly <=> Glycine + L-Cysteine. Cys-Gly + H2O <=> L-Cysteine + Glycine (R00899, EC 3.4.11.1, 3.4.11.2). Catalysed by leucyl aminopeptidase: D3093_07315, D3093_14180; aminopeptidase N: D3093_16825.
Glutathione <=> (5-L-Glutamyl)-L-amino acid. Glutathione + L-Amino acid <=> Cys-Gly + (5-L-Glutamyl)-L-amino acid (R01262, EC 2.3.2.2). Catalysed by gamma-glutamyltranspeptidase / glutathione hydrolase: D3093_05950, ggt, D3093_28290.
Glutathione <=> R-S-Glutathione. RX + Glutathione <=> Halide + R-S-Glutathione (R03522, EC 2.5.1.18). Catalysed by glutathione S-transferase: D3093_01330, D3093_07320, D3093_07460, gstA (D3093_11195), D3093_14710, D3093_16550, D3093_20530, D3093_30805.
R-S-Glutathione <=> R-S-Cysteinylglycine. R-S-Glutathione + H2O <=> R-S-Cysteinylglycine + L-Glutamate (R03916, EC 2.3.2.2). Catalysed by gamma-glutamyltranspeptidase / glutathione hydrolase: D3093_05950, ggt, D3093_28290.
R-S-Cysteinylglycine <=> S-Substituted L-cysteine. R-S-Cysteinylglycine + H2O <=> S-Substituted L-cysteine + Glycine (R04951, EC 3.4.11.1, 3.4.11.2). Catalysed by leucyl aminopeptidase: D3093_07315, D3093_14180; aminopeptidase N: D3093_16825.
Glutathione disulfide <=> Glutathione. 2 Glutathione + NADP+ <=> Glutathione disulfide + NADPH + H+ (R00115, EC 1.8.1.7). Catalysed by glutathione reductase (NADPH): gor (D3093_03550).
Glutathione <=> 5-Oxoproline + Cys-Gly. Glutathione <=> Cys-Gly + 5-Oxoproline (R11861, EC 4.3.2.7). Catalysed by glutathione-specific gamma-glutamylcyclotransferase: D3093_18840.
Glutathione disulfide <=> Glutathione. Hydrogen peroxide + 2 Glutathione <=> Glutathione disulfide + 2 H2O (R00274, EC 1.11.1.9). Catalysed by glutathione peroxidase: D3093_18300.
Glutathione disulfide <=> Glutathione. 2 Glutathione + ROOH <=> Glutathione disulfide + H2O + ROH (R12578, EC 1.11.1.27). Catalysed by glutaredoxin/glutathione-dependent peroxiredoxin: D3093_04645.
Tetrathionate <=> Thiosulfate. Tetrathionate + 2 e- <=> 2 Thiosulfate (R10150). Catalysed by tetrathionate reductase subunit A: ttrA (D3093_23390); tetrathionate reductase subunit B: D3093_23400; tetrathionate reductase subunit C: D3093_23395.
L-Fuculose 1-phosphate <=> Glycerone phosphate. L-Fuculose 1-phosphate <=> Glycerone phosphate + (S)-Lactaldehyde (R02262, EC 4.1.2.17). Catalysed by L-fuculose-phosphate aldolase: D3093_13365.
L-Fucose <=> L-Fucono-1,5-lactone. L-Fucose + NAD+ <=> L-Fucono-1,5-lactone + NADH + H+ (R08926, EC 1.1.1.122). Catalysed by D-threo-aldose 1-dehydrogenase: D3093_23415.
Nitroalkane <=> Nitrite. Ethylnitronate + Oxygen + Reduced FMN <=> Acetaldehyde + Nitrite + FMN + H2O (R00025, EC 1.13.12.16). Catalysed by nitronate monooxygenase: D3093_03930.
4-Carboxy-4-hydroxy-2-oxoadipate <=> Oxaloacetate. 4-Carboxy-4-hydroxy-2-oxoadipate <=> Oxaloacetate + Pyruvate (R00350, EC 4.1.3.17). Catalysed by 4-hydroxy-4-methyl-2-oxoglutarate aldolase: D3093_11075, D3093_24515, D3093_24555, ligK, D3093_34565.
4-Hydroxy-2-oxoglutarate <=> Glyoxylate. 4-Hydroxy-2-oxoglutarate <=> Pyruvate + Glyoxylate (R00470, EC 4.1.3.42). Catalysed by 2-dehydro-3-deoxyphosphogluconate aldolase / (4S)-4-hydroxy-2-oxoglutarate aldolase: eda.
Formamide <=> Ammonia. Formamide + H2O <=> Formate + Ammonia (R00524, EC 3.5.1.49). Catalysed by formamidase: D3093_17465.
Nitrile <=> Ammonia. Nitrile + 2 H2O <=> Carboxylate + Ammonia (R00540, EC 3.5.5.1). Catalysed by nitrilase: D3093_30760.
L-Asparagine <=> L-Aspartate. ATP + L-Aspartate + L-Glutamine + H2O <=> AMP + Diphosphate + L-Asparagine + L-Glutamate (R00578, EC 6.3.5.4). Catalysed by asparagine synthase (glutamine-hydrolysing): asnB (D3093_04390), asnB (D3093_21755), D3093_25575.
ITP <=> IMP. ITP + H2O <=> IMP + Diphosphate (R00720, EC 3.6.1.66). Catalysed by XTP/dITP diphosphohydrolase: rdgB; nucleoside triphosphate diphosphatase: D3093_16450.
ITP <=> IDP. ATP + IDP <=> ADP + ITP (R00722, EC 2.7.4.6). Catalysed by nucleoside-diphosphate kinase: D3093_14260.

Name of this pathway: Metabolic pathways - Azospirillum argentinense
KEGG pathway aare01100
